One subsystem of KBase model GCF_000447675.1, a genome-scale metabolic model of Treponema pedis str. T A4: 3 reactions and 3 genes.
The model file names no subsystems; reactions are grouped by the subsystem or pathway that their identifiers have in BiGG, VMH, KEGG or MetaCyc, so a group may be only a fragment of its pathway.

1. propanoyl-CoA:formate C-propanoyltransferase, EC 2.3.1.-, 2.3.1.54
   CoA + 2-Oxobutyrate <=> Formate + Propionyl-CoA  (cytosol)
   Genes: pflB

2. propanoyl-CoA:phosphate propanoyltransferase, EC 2.3.1.-, 2.3.1.222, 2.3.1.8
   Phosphate + Propionyl-CoA <=> CoA + Propionyl phosphate  (cytosol)
   Genes: pta

3. ATP:propanoate phosphotransferase, EC 2.7.2.1, 2.7.2.15
   ATP + Propionate <=> ADP + Propionyl phosphate  (cytosol)
   Genes: TPE_RS08865

Genes: pflB, pta, TPE_RS08865

Subsystem: Propanoate metabolism